Riboflavin metabolism in Francisella tularensis subsp. tularensis WY96-3418
Subsystem of 418136.12 (emmamglass/PATHGENN), a genome-scale metabolic model of Francisella tularensis subsp. tularensis WY96-3418. It holds 10 reactions and 9 genes.
The model file names no subsystems; reactions are grouped by the subsystem or pathway that their identifiers have in BiGG, VMH, KEGG or MetaCyc, so a group may be only a fragment of its pathway.
Identifiers like phc:BBI08_12110 are KEGG genes, often of other species, which seem to stand in for this genome's matching genes.

- 5-Amino-6--5-phosphoribitylaminouracil + H2O => 4--1-D-Ribitylamino-5-aminouracil + Phosphate in the cytosol. 5-amino-6-(5-phosphoribitylamino)uracil phosphatase (EC 3.1.3.-, 3.1.3.104), encoded by phc:BBI08_12110.
- 4--1-D-Ribitylamino-5-aminouracil + 3-4-dihydroxy-2-butanone4-phosphate => 2 H2O + Phosphate + H+ + 6-7-Dimethyl-8--1-D-ribityllumazine in the cytosol. 5-amino-6-(D-ribitylamino)uracil butanedionetransferase (EC 2.5.1.78), encoded by ftu:FTT_1674.
- 2 6-7-Dimethyl-8--1-D-ribityllumazine + H+ => Riboflavin + 4--1-D-Ribitylamino-5-aminouracil in the cytosol. 6,7-Dimethyl-8-(1-D-ribityl)lumazine:6,7-dimethyl-8-(1-D-ribityl) (EC 2.5.1.9), encoded by ftu:FTT_1672.
- ATP + Riboflavin <=> ADP + FMN in the cytosol. ATP:riboflavin 5'-phosphotransferase (EC 2.7.1.26), encoded by ftw:FTW_1263 or sbr:SY1_23010.
- FMN + H2O => Riboflavin + Phosphate + H+ in the cytosol. Fmn Hydrolase (EC 3.1.3.-, 3.1.3.102, 3.1.3.2), encoded by fad:CDH04_01430 or fcf:FNFX1_0029.
- ATP + FMN => PPi + FAD in the cytosol. ATP:FMN adenylyltransferase (EC 2.7.7.2), encoded by ftw:FTW_1263 or sbr:SY1_23010.
- NADP + 5-Amino-6--5-phosphoribitylaminouracil <=> NADPH + H+ + 5-Amino-6--5-phosphoribosylaminouracil in the cytosol. 5-Amino-6-(5-Phosphoribitylamino)Uracil:Nadp+ 1'-Oxidoreductase (EC 1.1.1.193), encoded by ftu:FTT_1671.
- D-Ribulose5-phosphate => 3-4-dihydroxy-2-butanone4-phosphate + Formate + H+ in the cytosol. 3,4-Dihydroxy-2-butanone 4-phosphate synthase (EC 4.1.99.12), encoded by ftw:FTW_1944.
- 3 H2O + GTP => PPi + Formate + 3 H+ + 2,5-Diamino-6-(5'-phosphoribosylamino)-4-pyrimidineone in the cytosol. GTP 7,8-8,9-dihydrolase (diphosphate-forming) (EC 3.5.4.25), encoded by ftw:FTW_1944.
- 2,5-Diamino-6-(5'-phosphoribosylamino)-4-pyrimidineone + H2O + H+ => 5-Amino-6--5-phosphoribosylaminouracil + NH3 in the cytosol. 2,5-Diamino-6-hydroxy-4-(5-phosphoribosylamino)-pyrimidine 2-aminohydrolase (EC 3.5.4.26), encoded by ftu:FTT_1671.

Genes: fad:CDH04_01430, fcf:FNFX1_0029, phc:BBI08_12110, ftu:FTT_1672, ftw:FTW_1263, sbr:SY1_23010, ftu:FTT_1671, ftw:FTW_1944, ftu:FTT_1674